Exchange and demand reactions in an organism or community that the file does not name
Subsystem of AspWSBS2006 (maureencarey/paradigm), a genome-scale metabolic model of an organism or community that the file does not name. It holds 140 reactions.

Boundary reactions, cytosol, both ways: lipid.

Boundary reactions, extracellular space, both ways: D-Alanyl-D-alanine; L-Aspartate; Copper; Cytidine; Dodecanoate (n-C12:0); Iron (Fe3+); Sn-Glycero-3-phosphocholine; Glycerophosphoserine; GDP; Glycerol 3-phosphate; Myo-Inositol; Potassium; Maltotriose; Maltotetraose; Sodium; Putrescine; Taurine C2H7NO3S; Tetradecanoate (n-C14:0); Uridine; Zinc; H+; Citrate; Cold adapted KDO(2)-lipid (A); Sn-Glycero-3-phospho-1-inositol; Maltohexaose; Maltopentaose; Magnesium; Manganese; Octadecenoate (n-C18:1); Phosphate; Sulfate; Trehalose; KDO(2)-lipid IV(A); H2O; D-Galacturonate; Ergosterol; Hexadecanoate (n-C16:0); Hexadecenoate (n-C16:1); Octadecanoate (n-C18:0); L-Glutamate; Maltose; Thiamin; Zymosterol; D-Fructose; D-Glucose; Iron; Spermidine; Calcium; L-Arginine; Fe2+; L-Glutamine; GMP; Nickel; Cellulose (n=6 repeating units); Mannotetraose; Cellulose (n=4 repeating units); Phosphatidylethanolamine (18:0/18:2(9Z,12Z)); Phosphatidylethanolamine (18:1(11Z)/18:2(9Z,12Z)); Phosphatidylethanolamine (18:1(11Z)/18:3(5Z,9Z,12Z)); Phosphatidylethanolamine (18:1(9Z)/18:1(9Z)); Phosphatidylethanolamine (18:1(9Z)/18:4(5Z,9Z,12Z,15Z)); Phosphatidylglycerophosphate (1-(11Z)-octadecenoyl,2-hexadecanoyl, 18:1(11Z)/16:0); Ethanesulfonate; Butanesulfonate; Hexanesulfonate; Isethionate; L-Cysteate; Methanesulfonate; Decanoate (n-C10:0); D-Glucuronate; Sn-Glycero-3-phosphoethanolamine; Glycerophosphoglycerol; Adenosine; Hexanoate (n-C6:0); Core oligosaccharide lipid A; KDO(2)-lipid (A); Octanoate (n-C8:0); Fecosterol; Cellobiose; 1-Phosphatidyl-D-myo-inositol (1-(9Z)-octadecenoyl,2-hexadecanoyl, 18:1(9Z)/16:0); Phosphatidylethanolamine (18:0/18:1(9Z)); Phosphatidylethanolamine (18:1(9Z)/18:2(9Z,12Z)); Phosphatidylglycerol (1-(11Z)-octadecenoyl,2-hexadecanoyl, 18:1(11Z)/16:0); Phosphatidylglycerol (1-(9Z)-octadecenoyl,2-hexadecanoyl, 18:1(9Z)/16:0); Phosphatidylglycerophosphate (1-(9Z)-octadecenoyl,2-hexadecanoyl, 18:1(9Z)/16:0); Sulfoacetate; Tetradecenoate (n-C14:1); Episterol; Mannobiose (beta-1,4); Phosphatidylethanolamine (18:0/18:3(5Z,9Z,12Z)); Phosphatidylethanolamine (18:0/18:4(5Z,9Z,12Z,15Z)); Phosphatidylethanolamine (18:1(11Z)/18:1(9Z)); Phosphatidylethanolamine (18:1(11Z)/18:4(5Z,9Z,12Z,15Z)); Phosphatidylethanolamine (18:2(9Z,12Z)/18:3(5Z,9Z,12Z)); MOPS; 1,4-alpha-D-glucan; Glycerol 2-phosphate; Lanosterol; Mannotriose (beta-1,4); 1-Phosphatidyl-D-myo-inositol (1-(11Z)-octadecenoyl,2-hexadecanoyl, 18:1(11Z)/16:0); Phosphatidylethanolamine (18:1(9Z)/18:3(5Z,9Z,12Z)); Phosphatidylglycerol (ditetradec-7-enoyl, n-C14:1); Phosphatidylglycerol (dioctadecanoyl, n-C18:0); Phosphatidylglycerophosphate (ditetradecanoyl, n-C14:0); 1,2-ditetradec-7-enoyl-sn-glycerol 3-phosphate; Heptosyl-glucosyl-heptosyl-heptosyl-kdo2-lipidA; Heptosyl-glucosyl-heptosyl-heptosyl-kdo2-lipidA (glucosediamine); 1,2-ditetradecanoyl-sn-glycerol 3-phosphate; 1,2-dihexadecanoyl-sn-glycerol 3-phosphate; Phosphatidylethanolamine (ditetradecanoyl, n-C14:0); Phosphatidylethanolamine (dihexadecanoyl, n-C16:0); Phosphatidylethanolamine (dihexadec-9enoyl, n-C16:1); Phosphatidylglycerol (dihexadecanoyl, n-C16:0); Phosphatidylglycerol (didodecanoyl, n-C12:0); Phosphatidylglycerophosphate (didodecanoyl, n-C12:0); Phosphatidylglycerol (ditetradecanoyl, n-C14:0); Phosphatidylglycerophosphate (ditetradec-7-enoyl, n-C14:1); Phosphatidylglycerol (dioctadec-11-enoyl, n-C18:1); Phosphatidylglycerophosphate (dihexadec-9-enoyl, n-C16:1); Phosphatidylglycerophosphate (dioctadecanoyl, n-C18:0); 1,2-dihexadec-9-enoyl-sn-glycerol 3-phosphate; Phosphatidylethanolamine (ditetradec-7-enoyl, n-C14:1); Phosphatidylglycerol (dihexadec-9-enoyl, n-C16:1); Phosphatidylglycerophosphate (dihexadecanoyl, n-C16:0); Phosphatidylglycerophosphate (dioctadec-11-enoyl, n-C18:1); 1,2-didodecanoyl-sn-glycerol 3-phosphate; 1,2-dioctadecanoyl-sn-glycerol 3-phosphate; 1,2-dioctadec-11-enoyl-sn-glycerol 3-phosphate; Phosphatidylethanolamine (didodecanoyl, n-C12:0); Phosphatidylethanolamine (dioctadecanoyl, n-C18:0); Phosphatidylethanolamine (dioctadec-11-enoyl, n-C18:1); L-Histidine; L-Valine; L-Leucine; L-Tryptophan; L-Threonine; L-Lysine; L-Methionine.

Boundary reactions, extracellular, both ways: protein.